Sulfur metabolism - Staphylococcus aureus Bmb9393 (MRSA)
KEGG pathway saur00920
Organism: Staphylococcus aureus Bmb9393 (MRSA) (Prokaryotes > Bacteria > Bacilli > Staphylococcus)
Projected from a reference pathway through KEGG orthologs, so not all of it need apply to this organism.
Class: Metabolism > Energy metabolism

Sulfur is an essential element for life and the metabolism of organic sulfur compounds plays an important role in the global sulfur cycle. Sulfur occurs in various oxidation states ranging from +6 in sulfate to -2 in sulfide (H2S). Sulfate reduction can occur in both an energy consuming assimilatory pathway and an energy producing dissimilatory pathway. The assimilatory pathway, which is found in a wide range of organisms, produces reduced sulfur compounds for the biosynthesis of S-containing amino acids and does not lead to direct excretion of sulfide. In the dissimilatory pathway, which is restricted to obligatory anaerobic bacterial and archaeal lineages, sulfate (or sulfur) is the terminal electron acceptor of the respiratory chain producing large quantities of inorganic sulfide. Both pathways start from the activation of sulfate by reaction with ATP to form adenylyl sulfate (APS). In the assimilatory pathway APS is converted to 3'-phosphoadenylyl sulfate (PAPS) and then reduced to sulfite, and sulfite is further reduced to sulfide by the assimilatory sulfite reductase. In the dissimilatory pathway APS is directly reduced to sulfite, and sulfite is further reduced to sulfide by the dissimilatory sulfite reductase. The capacity for oxidation of sulfur is quite widespread among bacteria and archaea, comprising phototrophs and chemolithoautotrophs. The SOX (sulfur-oxidation) system is a well-known sulfur oxidation pathway and is found in both photosynthetic and non-photosynthetic sulfur-oxidizing bacteria. Green sulfur bacteria and purple sulfur bacteria carry out anoxygenic photosynthesis with reduced sulfur compounds such as sulfide and elemental sulfur, as well as thiosulfate (in some species with the SOX system), as the electron donor for photoautotrophic growth. In some chemolithoautotrophic sulfur oxidizers (such as Thiobacillus denitrificans), it has been suggested that dissimilatory sulfur reduction enzymes operate in the reverse direction, forming a sulfur oxidation pathway from sulfite to APS and then to sulfate.

Cysteine biosynthesis, serine => cysteine (module M00021, complete in this genome):
1. L-Serine => O-Acetyl-L-serine. L-Serine + Acetyl-CoA <=> O-Acetyl-L-serine + CoA (R00586, EC 2.3.1.30). Catalysed by serine O-acetyltransferase: SABB_06065.
2. O-Acetyl-L-serine + Hydrogen sulfide => L-Cysteine. O-Acetyl-L-serine + Hydrogen sulfide <=> L-Cysteine + Acetate (R00897, EC 2.5.1.47). Catalysed by cysteine synthase: cysK (SABB_02568).

Further reactions:
Sulfite <=> Hydrogen sulfide. Hydrogen sulfide + 3 NADP+ + 3 H2O <=> Sulfite + 3 NADPH + 3 H+ (R00858, EC 1.8.1.2). Catalysed by sulfite reductase (NADPH) flavoprotein alpha-component: SABB_02030.
3'-Phosphoadenylyl sulfate => Adenylyl sulfate. 3'-Phosphoadenylyl sulfate + H2O <=> Adenylyl sulfate + Orthophosphate (R00508, EC 3.1.3.7). Catalysed by bifunctional oligoribonuclease and PAP phosphatase NrnA: SABB_03121.
O-Succinyl-L-homoserine + Hydrogen sulfide => Succinate + L-Homocysteine. O-Succinyl-L-homoserine + Hydrogen sulfide <=> L-Homocysteine + Succinate (R01288, EC 2.5.1.48). Catalysed by cystathionine gamma-synthase: SABB_02270.
L-Homocysteine => Hydrogen sulfide. L-Homocysteine + H2O <=> Hydrogen sulfide + Ammonia + 2-Oxobutanoate (R01283, EC 4.4.1.2). Catalysed by cystathionine gamma-lyase / homocysteine desulfhydrase: mccB (SABB_02175).
Thiosulfate => Sulfite. Thiosulfate + Cyanide ion <=> Sulfite + Thiocyanate (R01931, EC 2.8.1.1). Catalysed by thiosulfate sulfurtransferase: SABB_01769.
L-Homoserine => O-Succinyl-L-homoserine. Succinyl-CoA + L-Homoserine <=> CoA + O-Succinyl-L-homoserine (R01777, EC 2.3.1.46). Catalysed by homoserine O-acetyltransferase/O-succinyltransferase: metX (SABB_02133).
Alkanesulfonate => Sulfite. Alkanesulfonate + Reduced FMN + Oxygen <=> Aldehyde + FMN + Sulfite + H2O (R07210, EC 1.14.14.5). Catalysed by FMN reductase: SABB_01508.
Methanesulfonic acid => Sulfite. Methanesulfonic acid + Reduced FMN + Oxygen <=> FMN + Sulfite + H2O + Formaldehyde (R10206, EC 1.14.14.34, 1.14.14.5). Catalysed by FMN reductase: SABB_01508.

Modules complete in this genome:
Cysteine biosynthesis, serine => cysteine (M00021)
